Path2Models BMID000000141752: Fatty acid degradation
Organism: Propionibacterium acnes TypeIA2 P.acn17
10 reactions and 10 genes.
The model assigns no subsystems; reactions are grouped by the KEGG pathway of their KEGG reaction, so a group may be only a fragment of its pathway. Arrows are two-way because the pipeline did not curate directions.

1. (S)-3-Hydroxybutanoyl-CoA hydro-lyase, EC 4.2.1.-, 4.2.1.116, 4.2.1.17, 4.2.1.55
   H2O + crotonoyl-CoA(4-) <-> (S)-3-hydroxybutanoyl-CoA(4-)  (intracellular)
   Genes: TIA2EST22_09285 or MetaCyc_GJTL_1850_MONOMER
   KEGG R03026

2. (S)-Hydroxyhexanoyl-CoA hydro-lyase, EC 4.2.1.-, 4.2.1.17, 4.2.1.74
   H2O + trans-hex-2-enoyl-CoA <-> (S)-3-hydroxyhexanoyl-CoA  (intracellular)
   Genes: TIA2EST22_09285
   KEGG R04749

3. (S)-Hydroxyoctanoyl-CoA hydro-lyase, EC 4.2.1.17, 4.2.1.74
   H2O + trans-oct-2-enoyl-CoA <-> (S)-3-hydroxyoctanoyl-CoA  (intracellular)
   Genes: TIA2EST22_09285
   KEGG R04746

4. (S)-Hydroxydecanoyl-CoA hydro-lyase, EC 4.2.1.17, 4.2.1.74
   H2O + trans-dec-2-enoyl-CoA <-> (S)-3-hydroxydecanoyl-CoA  (intracellular)
   Genes: TIA2EST22_09285 or MetaCyc_GJTL_1850_MONOMER
   KEGG R04744

5. (S)-3-Hydroxydodecanoyl-CoA hydro-lyase, EC 4.2.1.17, 4.2.1.74
   H2O + trans-dodec-2-enoyl-CoA(4-) <-> (S)-3-hydroxylauroyl-CoA  (intracellular)
   Genes: TIA2EST22_09285
   KEGG R04170

6. (S)-3-Hydroxytetradecanoyl-CoA hydro-lyase, EC 4.2.1.17, 4.2.1.74
   H2O + trans-tetradec-2-enoyl-CoA <-> (S)-3-hydroxytetradecanoyl-CoA  (intracellular)
   Genes: TIA2EST22_09285
   KEGG R04740

7. (S)-3-Hydroxyhexadecanoyl-CoA hydro-lyase, EC 4.2.1.17, 4.2.1.74
   H2O + (E)-hexadec-2-enoyl-CoA <-> (S)-3-hydroxypalmitoyl-CoA  (intracellular)
   Genes: TIA2EST22_09285
   KEGG R04738

8. Palmitate:CoA ligase (AMP-forming), EC 6.2.1.12, 6.2.1.3
   diphosphate(3-) + AMP + palmitoyl-CoA <-> palmitate + CoA + ATP  (intracellular)
   Genes: TIA2EST22_08010 or TIA2EST22_10950 or MetaCyc_GJTL_1590_MONOMER or MetaCyc_GJTL_2178_MONOMER
   KEGG R01280

9. Aldehyde:NAD+ oxidoreductase, EC 1.2.1.3, 1.2.1.5
   H2O + aldehyde + NAD(+) <-> 2 H(+) + NADH(2-) + fatty acid anion  (intracellular)
   Genes: MetaCyc_GJTL_75_MONOMER or MetaCyc_GJTL_615_MONOMER or MetaCyc_GJTL_1701_MONOMER
   KEGG R00538, R00631

10. primary_alcohol:NAD+ oxidoreductase, EC 1.1.1.1, 1.1.1.71
   H(+) + NADH(2-) + aldehyde <-> NAD(+) + a primary alcohol  (intracellular)
   Genes: MetaCyc_GJTL_23_MONOMER
   KEGG R00623, R07326

Genes: TIA2EST22_09285, MetaCyc_GJTL_1850_MONOMER, TIA2EST22_08010, TIA2EST22_10950, MetaCyc_GJTL_1590_MONOMER, MetaCyc_GJTL_2178_MONOMER, MetaCyc_GJTL_75_MONOMER, MetaCyc_GJTL_615_MONOMER, MetaCyc_GJTL_1701_MONOMER, MetaCyc_GJTL_23_MONOMER